Amino sugar and nucleotide sugar metabolism in Clostridium ljungdahlii DSM 13528
Subsystem of Clostridium ljungdahlii DSM 13528 (matthiaskoenig/cy3sbml), a genome-scale metabolic model of Clostridium ljungdahlii DSM 13528. It holds 6 reactions and 6 genes.

1. Glucosamine-1-phosphate N-acetyltransferase (G1PACT), EC 2.3.1.157, 2.3.1.4
   Acetyl-CoA + D-Glucosamine 1-phosphate => N-Acetyl-D-glucosamine 1-phosphate + Coenzyme A + H+  (cytosol)
   Genes: glmU

2. UDP-N-acetylglucosamine diphosphorylase (UAGDP), EC 2.7.7.23
   N-Acetyl-D-glucosamine 1-phosphate + H+ + UTP => Diphosphate + UDP-N-acetyl-D-glucosamine  (cytosol)
   Genes: glmU

3. UDP-N-acetylglucosamine 2-epimerase (UAG2E), EC 5.1.3.14
   UDP-N-acetyl-D-glucosamine <=> UDP-N-acetyl-D-mannosamine  (cytosol)
   Genes: CLJU_RS01150 or CLJU_RS16795

4. UDP-N-acetyl-D-glucosamine 2-epimerase (Hydrolysis) (UAG2EMA), EC 3.2.1.183, 5.1.3.14, 5.1.3.7
   H2O + UDP-N-acetyl-D-glucosamine <=> N-Acetyl-D-mannosamine + H+ + UDP  (cytosol)
   Genes: CLJU_RS01150 or CLJU_RS16795

5. UTP-glucose-1-phosphate uridylyltransferase (irreversible) (GALUi), EC 2.7.7.64, 2.7.7.9
   D-Glucose 1-phosphate + H+ + UTP <=> Diphosphate + UDPglucose  (cytosol)
   Genes: CLJU_RS16855 or CLJU_RS02205

6. UDPglucose 6-dehydrogenase (UDPGD), EC 1.1.1.22
   H2O + 2 Nicotinamide adenine dinucleotide + UDPglucose => 3 H+ + 2 Nicotinamide adenine dinucleotide - reduced + UDP-D-glucuronate  (cytosol)
   Genes: CLJU_RS16810